AGORA2 Stenotrophomonas maltophilia ISMMS3: genome-scale metabolic model of Stenotrophomonas maltophilia ISMMS3 (version 2.01)
AGORA2 reconstructs the metabolism of human-associated microbes: drafts from KBase/ModelSEED refined with the DEMETER pipeline (Heinken et al. 2023, PMID 36658342).

The model has 1230 reactions, 1111 metabolites and 638 genes. Metabolites by compartment: cytosol 929, extracellular space 91, periplasm 91.

Subsystems (reactions, genes):
- Transport, periplasmatic: 190, 0
- Glycerophospholipid metabolism: 146, 24
- Fatty acid synthesis: 105, 10
- Exchange/demand reaction: 100, 102
- Nucleotide interconversion: 46, 30
- Valine, leucine, and isoleucine metabolism: 42, 35
- Lipopolysaccharide biosynthesis: 30, 12
- Glycolysis/gluconeogenesis: 26, 25
- Citric acid cycle: 23, 17
- Arginine and proline metabolism: 23, 20
- Methionine and cysteine metabolism: 23, 20
- Glycine, serine, alanine, and threonine metabolism: 23, 22
- Folate metabolism: 21, 19
- Cell wall biosynthesis: 21, 15
- Pyruvate metabolism: 19, 21
- Ubiquinone and other terpenoid-quinone biosynthesis: 18, 6
- Peptide metabolism: 18, 5
- Histidine metabolism: 18, 17
- Pentose phosphate pathway: 17, 14
- Reactions with no subsystem: 15, 6
- Terpenoid backbone biosynthesis: 15, 9
- Tryptophan metabolism: 14, 14
- Phenylalanine metabolism: 14, 15
- Vitamin B6 metabolism: 12, 8
- Purine synthesis: 12, 12
- Vitamin B2 metabolism: 12, 12
- NAD metabolism: 12, 10
- Glyoxylate and dicarboxylate metabolism: 10, 15
- Vitamin B12 metabolism: 10, 3
- CoA synthesis: 10, 8
- Pyrimidine catabolism: 10, 8
- Aminosugar metabolism: 9, 12
- Alanine and aspartate metabolism: 9, 10
- Pyrimidine synthesis: 9, 16
- Starch and sucrose metabolism: 9, 7
- Heme synthesis: 9, 8
- Glutathione metabolism: 8, 13
- Fatty acid oxidation: 8, 7
- Glutamate metabolism: 8, 6
- Lysine metabolism: 8, 7
- Propanoate metabolism: 7, 7
- Thiamine metabolism: 7, 7
- Butanoate metabolism: 6, 9
- Urea cycle: 6, 5
- Fructose and mannose metabolism: 6, 5
- Beta-alanine metabolism: 5, 3
- Biotin metabolism: 5, 7
- Galactose metabolism: 5, 3
- Tyrosine metabolism: 4, 4
- Purine catabolism: 4, 9
- Nucleotide salvage pathway: 4, 3
- Cholesterol metabolism: 4, 3
- Unassigned: 4, 2
- Others: 3, 8
- Inositol phosphate metabolism: 3, 1
- ROS detoxification: 3, 10
- Aminobenzoate degradation: 2, 5
- Nucleotide sugar metabolism: 2, 2
- tRNA Charging: 2, 2
- Tetrahydrobiopterin metabolism: 2, 2
- Drug metabolism: 2, 0
- Sulfur metabolism: 2, 5
- Benzoate degradation: 1, 1
- Carbon fixation pathways in prokaryotes: 1, 3
- Pentose and glucuronate interconversions: 1, 1
- Transport, extracellular: 1, 0
- Miscellaneous: 1, 1
- Biosynthesis of siderophore group nonribosomal peptides: 1, 1
- Aminophosphonate metabolism: 1, 1
- Oxidative phosphorylation: 1, 2
- Selenoamino acid metabolism: 1, 1
- Bile acid synthesis: 1, 0